Latilactobacillus_curvatus_ELA204029_testmultiplegenomes (TheMEMOLab/SalmonMicrobialGenomeAtlas_SMGA): Lysine metabolism
Organism: Latilactobacillus curvatus
9 reactions and 7 genes.

1. Acetyl-L,L-diaminopimelate aminotransferase (ACEDIPIT)
   2-Oxoglutarate + N6-Acetyl-LL-2,6-diaminoheptanedioate <-> N Acetyl L 2 amino 6 oxopimelate + L-glutamate  (cytosol)

2. N-acetyl-L,L-diaminopimelate deacetylase irreversible (DAPDAi)
   H2O + N6-Acetyl-LL-2,6-diaminoheptanedioate -> LL-2,6-Diaminoheptanedioate + Acetate  (cytosol)
   Genes: Latilactobacillus_curvatus_ELA204029__testmultiplegenomes.RAST.CDS.1751

3. diaminopimelate epimerase (DAPE), EC 5.1.1.7
   LL-2,6-Diaminoheptanedioate <-> meso-2,6-Diaminoheptanedioate  (cytosol)
   Genes: Latilactobacillus_curvatus_ELA204029__testmultiplegenomes.RAST.CDS.1756

4. diaminopimelate decarboxylase (DAPDC), EC 4.1.1.20
   meso-2,6-Diaminoheptanedioate + H+ -> CO2 + L-lysine  (cytosol)
   Genes: Latilactobacillus_curvatus_ELA204029__testmultiplegenomes.RAST.CDS.1753

5. dihydrodipicolinate synthase (DHDPS)
   L-Aspartate 4-semialdehyde + Pyruvate -> 2,3-Dihydrodipicolinate + 2 H2O + H+  (cytosol)
   Genes: Latilactobacillus_curvatus_ELA204029__testmultiplegenomes.RAST.CDS.1750

6. dihydrodipicolinate reductase (NADPH) (DHDPRy), EC 1.3.1.26
   2,3-Dihydrodipicolinate + H+ + NADPH -> NADP+ + 2,3,4,5-Tetrahydrodipicolinate  (cytosol)
   Genes: Latilactobacillus_curvatus_ELA204029__testmultiplegenomes.RAST.CDS.1749

7. 2,3,4,5-Tetrahydrodipicolinate:NAD+ oxidoreductase (THDPOR)
   NAD+ + 2,3,4,5-Tetrahydrodipicolinate <-> 2,3-Dihydrodipicolinate + H+ + NADH  (cytosol)
   Genes: Latilactobacillus_curvatus_ELA204029__testmultiplegenomes.RAST.CDS.1749

8. L-2-Amino-6-oxopimelate conversion to 2,3,4,5-Tetrahydrodipicolinate (spontaneous) (L2A6ODs)
   L-2-Amino-6-oxopimelate -> H2O + H+ + 2,3,4,5-Tetrahydrodipicolinate  (cytosol)

9. succinyl-diaminopimelate desuccinylase (SDPDS), EC 3.5.1.18
   H2O + N-Succinyl-LL-2,6-diaminoheptanedioate -> LL-2,6-Diaminoheptanedioate + Succinate  (cytosol)
   Genes: Latilactobacillus_curvatus_ELA204029__testmultiplegenomes.RAST.CDS.247 or Latilactobacillus_curvatus_ELA204029__testmultiplegenomes.RAST.CDS.248

Genes: Latilactobacillus_curvatus_ELA204029__testmultiplegenomes.RAST.CDS.1751, Latilactobacillus_curvatus_ELA204029__testmultiplegenomes.RAST.CDS.1753, Latilactobacillus_curvatus_ELA204029__testmultiplegenomes.RAST.CDS.1756, Latilactobacillus_curvatus_ELA204029__testmultiplegenomes.RAST.CDS.1749, Latilactobacillus_curvatus_ELA204029__testmultiplegenomes.RAST.CDS.1750, Latilactobacillus_curvatus_ELA204029__testmultiplegenomes.RAST.CDS.247, Latilactobacillus_curvatus_ELA204029__testmultiplegenomes.RAST.CDS.248